Cardiolipin Biosynthesis CL(a-13:0/14:0/i-18:0/a-25:0) (SMP0230840)

Organism: Homo sapiens
Category: Metabolite Pathway / Metabolic

Description:
Cardiolipin (CL) is an important component of the inner mitochondrial membrane where it constitutes about 20% of the total lipid composition. It is essential for the optimal function of numerous enzymes that are involved in mitochondrial energy metabolism (Wikipedia). Cardiolipin biosynthesis occurs mainly in the mitochondria, but there also exists an alternative synthesis route for CDP-diacylglycerol that takes place in the endoplasmic reticulum. This second route may supplement this pathway. All membrane-localized enzymes are coloured dark green in the image. First, dihydroxyacetone phosphate (or glycerone phosphate) from glycolysis is used by the cytosolic enzyme glycerol-3-phosphate dehydrogenase [NAD(+)] to synthesize sn-glycerol 3-phosphate. Second, the mitochondrial outer membrane enzyme glycerol-3-phosphate acyltransferase esterifies an acyl-group to the sn-1 position of sn-glycerol 3-phosphate to form 1-acyl-sn-glycerol 3-phosphate (lysophosphatidic acid or LPA). Third, the enzyme 1-acyl-sn-glycerol-3-phosphate acyltransferase converts LPA into phosphatidic acid (PA or 1,2-diacyl-sn-glycerol 3-phosphate) by esterifying an acyl-group to the sn-2 position of the glycerol backbone. PA is then transferred to the inner mitochondrial membrane to continue cardiolipin synthesis. Fourth, magnesium-dependent phosphatidate cytidylyltransferase catalyzes the conversion of PA into CDP-diacylglycerol. Fifth, CDP-diacylglycerol--glycerol-3-phosphate 3-phosphatidyltransferase synthesizes phosphatidylglycerophosphate (PGP). Sixth, phosphatidylglycerophosphatase and protein-tyrosine phosphatase dephosphorylates PGP to form phosphatidylglycerol (PG). Last, cardiolipin synthase catalyzes the synthesis of cardiolipin by transferring a phosphatidyl group from a second CDP-diacylglycerol to PG. It requires a divalent metal cation cofactor.

Reactions among these elements:
1. Dihydroxyacetone phosphate + NADH => Glycerol 3-phosphate + NAD; enzyme: Glycerol-3-phosphate dehydrogenase [NAD(+)], cytoplasmic (GPD1)
2. Anteisotridecanoyl-CoA + Glycerol 3-phosphate => Coenzyme A + LysoPA(a-13:0/0:0); enzyme: Glycerol-3-phosphate acyltransferase (GPAM)

Proteins:
Glycerol-3-phosphate dehydrogenase [NAD(+)], cytoplasmic (GPD1, P21695); 1-Acyl-sn-glycerol-3-phosphate acyltransferase epsilon (AGPAT5, Q9NUQ2); Phosphatidate cytidylyltransferase 2 (CDS2, O95674); CDP-diacylglycerol--glycerol-3-phosphate 3-phosphatidyltransferase, mitochondrial (PGS1, Q32NB8); Phosphatidylglycerophosphatase and protein-tyrosine phosphatase 1 (PTPMT1, Q8WUK0); Cardiolipin synthase (CRLS1, Q9UJA2); Glycerol-3-phosphate acyltransferase

Genes in the diagram:
GPAM

Metabolites:
Anteisotridecanoyl-CoA; CDP-DG(i-18:0/a-25:0); Coenzyme A; Cytidine monophosphate; Cytidine triphosphate; Dihydroxyacetone phosphate; Glycerol 3-phosphate; Hydrogen Ion; LysoPA(a-13:0/0:0); NAD; NADH; PG(16:0/16:0); Phosphate; Pyrophosphate; Tetradecanoyl-CoA ; Water

References:
PMID 16678169, PMID 21173190, PMID 22409430, PMID 18238778, PMID 16460752, PMID 24549054, PMID 7772607, PMID 14702039, PMID 17974005